KBase model GCF_000016545.1: Reactions with no subsystem (part 2 of 2)
Organism: Caldicellulosiruptor saccharolyticus DSM 8903
221 reactions and 172 genes.

reaction | equation | compartment | EC | gene rule | PMID
rxn05377_c0: 12-methyl-3-hydroxy-tetra-decanoyl-ACP hydro-lyase | 12-methyl-3-hydroxy-tetra-decanoyl-ACP → H2O + 12-methyl-trans-tetra-dec-2-enoyl-ACP | cytosol | 4.2.1.0 | - | -
rxn05437_c0: 12-methyl-trans-tetra-dec-2-enoyl-ACP:NAD+ oxidoreductase (A-specific) | NADH + H+ + 12-methyl-trans-tetra-dec-2-enoyl-ACP → NAD + 12-methyl-tetra-decanoyl-ACP | cytosol | 1.3.1.0 | - | -
rxn05379_c0: 12-methyl-tetra-decanoyl-ACP:malonyl-[acyl-carrier-protein] C-acyltransferase (decarboxylating) | Malonyl-acyl-carrierprotein- + 12-methyl-tetra-decanoyl-ACP → CO2 + ACP + 14-methyl-3-oxo-hexa-decanoyl-ACP | cytosol | 2.3.1.0 | CSAC_RS08115 | -
rxn05380_c0: 14-methyl-3-oxo-hexa-decanoyl-ACP:NADP+ oxidoreductase | NADPH + H+ + 14-methyl-3-oxo-hexa-decanoyl-ACP ⇌ NADP + 14-methyl-3-hydroxy-hexa-decanoyl-ACP | cytosol | 1.1.1.0 | CSAC_RS05760 and CSAC_RS08125 | -
rxn05381_c0: 14-methyl-3-hydroxy-hexa-decanoyl-ACP hydro-lyase | 14-methyl-3-hydroxy-hexa-decanoyl-ACP → H2O + 14-methyl-trans-hexa-dec-2-enoyl-ACP | cytosol | 4.2.1.0 | - | -
rxn05438_c0: 14-methyl-trans-hexa-dec-2-enoyl-ACP:NAD+ oxidoreductase (A-specific) | NADH + H+ + 14-methyl-trans-hexa-dec-2-enoyl-ACP → NAD + 14-methyl-hexa-decanoyl-ACP | cytosol | 1.3.1.0 | - | -
rxn00973_c0: citrate hydroxymutase | Citrate ⇌ Isocitrate | cytosol | 4.2.1.3 | CSAC_RS03780 | -
rxn13783_c0: DNA replication | → DNA replication | cytosol | - | CSAC_RS05900 and CSAC_RS08205 and CSAC_RS01845 and CSAC_RS05890 and CSAC_RS06760 and CSAC_RS09235 and CSAC_RS06320 and CSAC_RS04760 and CSAC_RS00010 and CSAC_RS10600 and CSAC_RS10595 and CSAC_RS07865 and CSAC_RS00005 and CSAC_RS05205 and CSAC_RS08755 and CSAC_RS04765 and CSAC_RS00770 and CSAC_RS06120 and CSAC_RS04455 and CSAC_RS10135 and CSAC_RS11680 and CSAC_RS07300 and CSAC_RS10515 and CSAC_RS09350 and CSAC_RS00030 and CSAC_RS12965 and CSAC_RS06690 and CSAC_RS03745 and CSAC_RS07045 and CSAC_RS13250 and CSAC_RS00025 | -
rxn12637_c0: aminopeptidase | H2O + gly-asp-L ⇌ Glycine + L-Aspartate | cytosol | 3.4.13.18 | CSAC_RS11470 or CSAC_RS11290 | -
rxn12846_c0: Gly-Phe aminopeptidase | H2O + Gly-Phe ⇌ Glycine + L-Phenylalanine | cytosol | 3.4.11.2 | CSAC_RS11470 or CSAC_RS11290 | -
rxn12641_c0: aminopeptidase | H2O + L-alanylglycine ⇌ Glycine + L-Alanine | cytosol | 3.4.13.18 | CSAC_RS11470 or CSAC_RS11290 | -
rxn12847_c0: Gly-Try aminopeptidase | H2O + Gly-Tyr ⇌ Glycine + L-Tyrosine | cytosol | 3.4.11.2 | CSAC_RS11470 or CSAC_RS11290 | -
rxn12646_c0: aminopeptidase | H2O + Gly-Gln ⇌ Glycine + L-Glutamine | cytosol | 3.4.13.18 | CSAC_RS11470 or CSAC_RS11290 | -
rxn12844_c0: Gly-Cys aminopeptidase | H2O + Gly-Cys ⇌ Glycine + L-Cysteine | cytosol | 3.4.11.2 | CSAC_RS11470 or CSAC_RS11290 | -
rxn12634_c0: methionyl aminopeptidase | H2O + gly-glu-L ⇌ L-Glutamate + Glycine | cytosol | - | CSAC_RS11470 or CSAC_RS11290 | -
rxn01210_c0: 10-Formyltetrahydrofolate:L-glutamate ligase (ADP-forming) | ATP + L-Glutamate + 10-Formyltetrahydrofolate → ADP + Phosphate + H+ + 10-Formyl-THF-L-glutamate | cytosol | 6.3.2.12, 6.3.2.17 | CSAC_RS10285 | -
rxn12640_c0: methionyl aminopeptidase | H2O + ala-L-glu-L ⇌ L-Glutamate + L-Alanine | cytosol | - | CSAC_RS11470 or CSAC_RS11290 | -
rxn02339_c0: 4-Hydroxy-L-glutamate:2-oxoglutarate aminotransferase | 2-Oxoglutarate + 4-Hydroxy-L-glutamate ⇌ L-Glutamate + 4-Hydroxy-2-oxoglutarate | cytosol | 2.6.1.23 | CSAC_RS09900 | -
rxn12644_c0: methionyl aminopeptidase | H2O + ala-L-Thr-L ⇌ L-Alanine + L-Threonine | cytosol | - | CSAC_RS11470 or CSAC_RS11290 | -
rxn12639_c0: aminopeptidase | H2O + Ala-Gln ⇌ L-Alanine + L-Glutamine | cytosol | 3.4.13.18 | CSAC_RS11470 or CSAC_RS11290 | -
rxn12633_c0: aminopeptidase | H2O + ala-L-asp-L ⇌ L-Alanine + L-Aspartate | cytosol | 3.4.13.18 | CSAC_RS11470 or CSAC_RS11290 | -
rxn12642_c0: aminopeptidase | H2O + Ala-His ⇌ L-Alanine + L-Histidine | cytosol | 3.4.13.18 | CSAC_RS11470 or CSAC_RS11290 | -
rxn12636_c0: methionyl aminopeptidase | H2O + H+ + met-L-ala-L ⇌ L-Alanine + L-Methionine | cytosol | - | CSAC_RS11470 or CSAC_RS11290 | -
rxn12635_c0: aminopeptidase | H2O + Gly-Met ⇌ Glycine + L-Methionine | cytosol | 3.4.13.18 | CSAC_RS11470 or CSAC_RS11290 | -
rxn12845_c0: Gly-Leu aminopeptidase | H2O + Gly-Leu ⇌ Glycine + L-Leucine | cytosol | 3.4.11.2 | CSAC_RS11470 or CSAC_RS11290 | -
rxn12645_c0: methionyl aminopeptidase | H2O + gly-asn-L ⇌ Glycine + L-Asparagine | cytosol | - | CSAC_RS11470 or CSAC_RS11290 | -
rxn10304_c0: isopentadecanoyl-lipoteichoic acid synthesis (n=24), linked, glucose substituted | 24 UDP-glucose + Isopentadecanoyllipoteichoic acid (n=24), linked, unsubstituted ⇌ 24 UDP + Isopentadecanoyllipoteichoic acid (n=24), linked, glucose substituted | cytosol | 2.4.1.52 | CSAC_RS06810 | -
rxn05413_c0: 4-methyl-pentanoyl-ACP:malonyl-[acyl-carrier-protein] C-acyltransferase (decarboxylating) | Malonyl-acyl-carrierprotein- + 4-methyl-pentanoyl-ACP → CO2 + ACP + 6-methyl-3-oxo-heptanoyl-ACP | cytosol | 2.3.1.0 | CSAC_RS08115 | -
rxn05414_c0: 6-methyl-3-oxo-heptanoyl-ACP:NADP+ oxidoreductase | NADPH + H+ + 6-methyl-3-oxo-heptanoyl-ACP ⇌ NADP + 6-methyl-3-hydroxy-heptanoyl-ACP | cytosol | 1.1.1.0 | CSAC_RS05760 and CSAC_RS08125 | -
rxn10060_c0: NAD kinase (dTTP) | NAD + TTP ⇌ NADP + H+ + dTDP | cytosol | 2.7.1.23 | CSAC_RS09580 | -
rxn10307_c0: palmitoyl-lipoteichoic acid synthesis (n=24), linked, N-acetylglucosamine substituted | 24 UDP-N-acetylglucosamine + Palmitoyllipoteichoic acid (n=24), linked, unsubstituted ⇌ 24 UDP + Palmitoyllipoteichoic acid (n=24), linked, N-acetyl-D-glucosamine | cytosol | 2.7.8.- | CSAC_RS04985 | -
rxn12638_c0: methionyl aminopeptidase | H2O + gly-pro-L → Glycine + L-Proline | cytosol | - | CSAC_RS11470 or CSAC_RS11290 | -
rxn02268_c0: (S)-2-methylbutanoyl-CoA:oxygen 2,3-oxidoreductase | O2 + 2 2-Methylbutyryl-CoA → 2 H2O + 2 Tiglyl-CoA | cytosol | 1.3.99.2 | CSAC_RS09085 | -
rxn05248_c0: FACOAL150(anteiso) | ATP + CoA + fa4 → PPi + AMP + fa4coa | cytosol | 6.2.1.3 | CSAC_RS04740 | -
rxn05417_c0: 6-methyl-heptanoyl-ACP:malonyl-[acyl-carrier-protein] C-acyltransferase (decarboxylating) | Malonyl-acyl-carrierprotein- + 6-methyl-heptanoyl-ACP → CO2 + ACP + 8-methyl-3-oxo-nonanoyl-ACP | cytosol | 2.3.1.0 | CSAC_RS08115 | -
rxn05418_c0: 8-methyl-3-oxo-nonanoyl-ACP:NADP+ oxidoreductase | NADPH + H+ + 8-methyl-3-oxo-nonanoyl-ACP ⇌ NADP + 8-methyl-3-hydroxy-nonanoyl-ACP | cytosol | 1.1.1.0 | CSAC_RS05760 and CSAC_RS08125 | -
rxn05938_c0: pyruvate ferredoxin oxidoreductase | CO2 + Acetyl-CoA + H+ + Reducedferredoxin ⇌ CoA + Pyruvate + Oxidizedferredoxin | cytosol | 1.2.7.1 | (CSAC_RS11375 and CSAC_RS07400) or (CSAC_RS07415 and CSAC_RS11370) or (CSAC_RS07410 and CSAC_RS11370) or (CSAC_RS11375 and CSAC_RS07405) | -
rxn02185_c0: 2-Acetolactate pyruvate-lyase (carboxylating) | TPP + ALCTT ⇌ Pyruvate + 2-Hydroxyethyl-ThPP | cytosol | 2.2.1.6 | CSAC_RS05770 and CSAC_RS04230 and CSAC_RS05765 | -
rxn03194_c0: (S)-2-Aceto-2-hydroxybutanoate pyruvate-lyase (carboxylating) | 2-Oxobutyrate + 2-Hydroxyethyl-ThPP ⇌ TPP + 2-Aceto-2-hydroxybutanoate | cytosol | 2.2.1.6 | CSAC_RS05770 and CSAC_RS04230 and CSAC_RS05765 | -
rxn10314_c0: anteisopentadecanoyl-lipoteichoic acid synthesis (n=24), linked, N-acetylglucosamine substituted | 24 UDP-N-acetylglucosamine + Anteisopentadecanoyllipoteichoic acid (n=24), linked, unsubstituted ⇌ 24 UDP + Anteisopentadecanoyllipoteichoic acid (n=24), linked, N-acetyl-D-glucosamine | cytosol | 2.7.8.- | CSAC_RS04985 | -
rxn05229_c0: NCAIR synthetase and NCAIR mutase | ATP + H2CO3 + AIR → ADP + Phosphate + H+ + 5'-Phosphoribosyl-4-carboxy-5-aminoimidazole | cytosol | - | CSAC_RS08245 and CSAC_RS08250 | -
rxn09997_c0: 4-amino-5-hydroxymethyl-2-methylpyrimidine synthetase | H2O + AIR ⇌ 0.5 O2 + Phosphate + H+ + Glycolaldehyde + Toxopyrimidine | cytosol | - | CSAC_RS01285 | -
rxn01072_c0: Ethanolamine:oxygen oxidoreductase (deaminating) | NH3 + H2O2 + Glycolaldehyde → H2O + O2 + Aminoethanol | cytosol | 1.4.3.8 | - | -
rxn06673_c0: Acetyl-CoA:carbon-dioxide ligase (ADP-forming) | Acetyl-CoA + Carboxybiotin-carboxyl-carrier protein → Malonyl-CoA + Holo-[carboxylase] | cytosol | 6.4.1.2 | CSAC_RS09505 | -
rxn09562_c0: guanylate kinase (GMP:dATP) | H+ + dATP + GMP ⇌ GDP + dADP | cytosol | - | CSAC_RS10530 | -
rxn13784_c0: RNA transcription | → RNA transcription | cytosol | - | CSAC_RS11435 and CSAC_RS08140 and CSAC_RS12930 and CSAC_RS10855 and CSAC_RS04825 and CSAC_RS10460 and CSAC_RS11380 and CSAC_RS04830 and CSAC_RS04460 and CSAC_RS14085 | -
rxn09988_c0: alpha-N-arabinofuranosidase | 2 H2O + Arabinan → 3 L-Arabinose | cytosol | 3.2.1.55 | CSAC_RS07900 | -
rxn12643_c0: aminopeptidase | H2O + Ala-Leu → L-Alanine + L-Leucine | cytosol | 3.4.13.18 | CSAC_RS11470 or CSAC_RS11290 | -
rxn10299_c0: myristoyl-lipoteichoic acid synthesis (n=24), linked, glucose substituted | 24 UDP-glucose + Myristoyllipoteichoic acid (n=24), linked, unsubstituted ⇌ 24 UDP + Myristoyllipoteichoic acid (n=24), linked, glucose substituted | cytosol | 2.4.1.52 | CSAC_RS06810 | -
rxn05251_c0: FACOAL170(anteiso) | ATP + CoA + fa12 → PPi + AMP + fa12coa | cytosol | 6.2.1.3 | CSAC_RS04740 | -
rxn13782_c0: Protein biosynthesis | → Protein biosynthesis | cytosol | - | CSAC_RS04845 and CSAC_RS04610 and CSAC_RS04805 and CSAC_RS03565 and CSAC_RS09345 and CSAC_RS11130 and CSAC_RS06090 and CSAC_RS11445 and CSAC_RS11500 and CSAC_RS08950 and CSAC_RS07935 and CSAC_RS07945 and CSAC_RS11540 and CSAC_RS11560 and CSAC_RS11440 and CSAC_RS11555 and CSAC_RS11570 and CSAC_RS06205 and CSAC_RS11450 and CSAC_RS04185 and CSAC_RS07460 and CSAC_RS09660 and CSAC_RS00935 and CSAC_RS04755 and CSAC_RS04850 and CSAC_RS11550 and CSAC_RS03415 and CSAC_RS04605 and CSAC_RS06755 and CSAC_RS08955 and CSAC_RS11430 and CSAC_RS11495 and CSAC_RS10850 and CSAC_RS11455 and CSAC_RS14090 and CSAC_RS09195 and CSAC_RS07390 and CSAC_RS06765 and CSAC_RS07700 and CSAC_RS11935 and CSAC_RS11135 and CSAC_RS09265 and CSAC_RS11525 and CSAC_RS11520 and CSAC_RS10955 and CSAC_RS11565 and CSAC_RS09220 and CSAC_RS07435 and CSAC_RS11575 and CSAC_RS10870 and CSAC_RS11515 and CSAC_RS10505 and CSAC_RS11485 and CSAC_RS06955 and CSAC_RS03420 and CSAC_RS10425 and CSAC_RS11015 and CSAC_RS11125 and CSAC_RS09340 and CSAC_RS11545 and CSAC_RS04615 and CSAC_RS03575 and CSAC_RS09570 and CSAC_RS11490 and CSAC_RS11510 and CSAC_RS06795 and CSAC_RS11580 and CSAC_RS10290 and CSAC_RS11530 and CSAC_RS11155 and CSAC_RS11505 and CSAC_RS05210 and CSAC_RS06790 and CSAC_RS11535 | -
rxn05429_c0: 12-methyl-tridecanoyl-ACP:malonyl-[acyl-carrier-protein] C-acyltransferase (decarboxylating) | Malonyl-acyl-carrierprotein- + 12-methyl-tridecanoyl-ACP → CO2 + ACP + 14-methyl-3-oxo-pentadecanoyl-ACP | cytosol | 2.3.1.0 | CSAC_RS08115 | -
rxn05430_c0: 14-methyl-3-oxo-pentadecanoyl-ACP:NADP+ oxidoreductase | NADPH + H+ + 14-methyl-3-oxo-pentadecanoyl-ACP ⇌ NADP + 14-methyl-3-hydroxy-pentadecanoyl-ACP | cytosol | 1.1.1.0 | CSAC_RS05760 and CSAC_RS08125 | -
rxn10012_c0: acyl-CoA dehydrogenase (decanoyl-CoA) | NADH + H+ + (2E)-Decenoyl-CoA → NAD + Decanoyl-CoA | cytosol | - | CSAC_RS09085 | -
rxn10305_c0: anteisopentadecanoyl-lipoteichoic acid synthesis (n=24), linked, glucose substituted | 24 UDP-glucose + Anteisopentadecanoyllipoteichoic acid (n=24), linked, unsubstituted ⇌ 24 UDP + Anteisopentadecanoyllipoteichoic acid (n=24), linked, glucose substituted | cytosol | 2.4.1.52 | CSAC_RS06810 | -
rxn09996_c0: teichuronic acid (n=45), unlinked, GalNAc-GlcA repeated | 45 UDPglucuronate + 45 UDP-N-acetyl-D-galactosamine ⇌ 45 UDP + 45 UMP + teichuronic acid (GlcA + GalNac, 45 repeating unit) | cytosol | - | CSAC_RS09135 | -
rxn02187_c0: 2-Acetolactate methylmutase | ALCTT ⇌ 2-Oxo-3-hydroxyisovalerate | cytosol | 5.4.99.3 | CSAC_RS05775 | -
rxn05460_c0: 3-Oxooctodecanoyl-ACP:malonyl-[acyl-carrier-protein] C-acyltransferase (decarboxylating) | hexadecanoyl-acp + Malonyl-acyl-carrierprotein- → CO2 + ACP + 3-Oxooctodecanoyl-ACP | cytosol | 2.3.1.0 | CSAC_RS08115 | -
rxn05461_c0: 3-Hydroxyoctodecanoyl-ACP:NADP+ oxidoreductase | NADPH + H+ + 3-Oxooctodecanoyl-ACP ⇌ NADP + 3-Hydroxyoctodecanoyl-ACP | cytosol | 1.1.1.0 | CSAC_RS05760 and CSAC_RS08125 | -
rxn10313_c0: isopentadecanoyl-lipoteichoic acid synthesis (n=24), linked, N-acetylglucosamine substituted | 24 UDP-N-acetylglucosamine + Isopentadecanoyllipoteichoic acid (n=24), linked, unsubstituted ⇌ 24 UDP + Isopentadecanoyllipoteichoic acid (n=24), linked, N-acetyl-D-glucosamine | cytosol | 2.7.8.- | CSAC_RS04985 | -
rxn04132_c0: rxn04132 | H2O + 5-Hydroxyisourate → CO2 + H+ + (R)-Allantoin | cytosol | - | - | -
rxn05247_c0: FACOAL140(ISO) | ATP + CoA + fa1 → PPi + AMP + fa1coa | cytosol | 6.2.1.3 | CSAC_RS04740 | -
rxn10303_c0: isotetradecanoyl-lipoteichoic acid synthesis (n=24), linked, glucose substituted | 24 UDP-glucose + Isotetradecanoyllipoteichoic acid (n=24), linked, unsubstituted ⇌ 24 UDP + Isotetradecanoyllipoteichoic acid (n=24), linked, glucose substituted | cytosol | 2.4.1.52 | CSAC_RS06810 | -
rxn09978_c0: beta-glucosidase (methyl-alpha-D-glucoside) | H2O + alpha-Methyl-D-glucoside ⇌ D-Glucose + Methanol | cytosol | 3.2.1.21 | CSAC_RS02980 and CSAC_RS05520 | -
rxn00223_c0: D-glucose aldose-ketose-isomerase | D-Glucose ⇌ D-Fructose | cytosol | 5.3.1.5 | CSAC_RS05830 | -
rxn00547_c0: ATP:D-fructose 6-phosphotransferase | ATP + D-Fructose ⇌ ADP + H+ + D-fructose-6-phosphate | cytosol | 2.7.1.1, 2.7.1.4 | CSAC_RS06640 | -
rxn00558_c0: D-glucose-6-phosphate aldose-ketose-isomerase | D-glucose-6-phosphate ⇌ D-fructose-6-phosphate | cytosol | 5.3.1.9 | CSAC_RS05990 | -
rxn09979_c0: beta-glucosidase | H2O + beta-Methylglucoside ⇌ D-Glucose + Methanol | cytosol | 3.2.1.21 | CSAC_RS02980 and CSAC_RS05520 | -
rxn00743_c0: Glycerone phosphate phosphohydrolase (alkaline optimum) | H2O + Glycerone-phosphate → Phosphate + Glycerone | cytosol | 3.1.3.1, 3.1.3.2 | CSAC_RS14045 | -
rxn10202_c0: glycerol-3-phosphate: acyl-coa acyltransferase (16:0) | H+ + Glycerol-3-phosphate + Palmitoyl-CoA → CoA + 1-hexadecanoyl-sn-glycerol 3-phosphate | cytosol | 2.3.1.15 | CSAC_RS06305 and CSAC_RS04550 and CSAC_RS12270 and CSAC_RS08110 | -
rxn10211_c0: palmitoyl-1-acylglycerol-3-phosphate O-acyltransferase | Palmitoyl-CoA + 1-hexadecanoyl-sn-glycerol 3-phosphate → CoA + 1,2-dihexadecanoyl-sn-glycerol 3-phosphate | cytosol | 2.3.1.51 | CSAC_RS09550 | -
rxn05252_c0: FACOAL170(ISO) | ATP + CoA + fa11 → PPi + AMP + fa11coa | cytosol | 6.2.1.3 | CSAC_RS04740 | -
rxn10306_c0: isohexadecanoyl-lipoteichoic acid synthesis (n=24), linked, glucose substituted | 24 UDP-glucose + Isohexadecanoyllipoteichoic acid (n=24), linked, unsubstituted ⇌ 24 UDP + Isohexadecanoyllipoteichoic acid (n=24), linked, glucose substituted | cytosol | 2.4.1.52 | CSAC_RS06810 | -
rxn05249_c0: FACOAL150(ISO) | ATP + CoA + fa3 → PPi + AMP + fa3coa | cytosol | 6.2.1.3 | CSAC_RS04740 | -
rxn01241_c0: Dihydrolipoamide:NAD+ oxidoreductase | NAD + Dihydrolipoamide ⇌ NADH + H+ + Lipoamide | cytosol | 1.8.1.4 | CSAC_RS04410 | -
rxn10315_c0: isohexadecanoyl-lipoteichoic acid synthesis (n=24), linked, N-acetylglucosamine substituted | 24 UDP-N-acetylglucosamine + Isohexadecanoyllipoteichoic acid (n=24), linked, unsubstituted ⇌ 24 UDP + Isohexadecanoyllipoteichoic acid (n=24), linked, N-acetyl-D-glucosamine | cytosol | 2.7.8.- | CSAC_RS04985 | -
rxn05740_c0: 1,4-alpha-glucan-branching enzyme | Phosphate + Glycogen ⇌ Glucose-1-phosphate + glycogen(n-1) | cytosol | - | CSAC_RS02155 and CSAC_RS03935 | -
rxn10192_c0: CDP-glycerol:poly(glycerophosphate) glycerophosphotransferase | 45 CDPglycerol + N-Acetyl-beta-D-mannosaminyl-1,4-N-acetyl-D- glucosaminyldiphosphoundecaprenol ⇌ 45 CMP + 45 H+ + Prenol-45n teichoic acid | cytosol | 2.7.8.12 | CSAC_RS12985 | -
rxn10193_c0: Poly(glycerol-phosphate) alpha-glucosyltransferase | 45 UDP-glucose + Prenol-45n teichoic acid ⇌ 45 UDP + Prenol-45n teichoic acid-glucose substituted | cytosol | 2.4.1.52 | CSAC_RS06810 | -
rxn10191_c0: D-alanine-poly(phosphoribitol) ligase | 45 ATP + 45 D-Alanine + Prenol-45n teichoic acid → 45 PPi + 45 AMP + 90 H+ + Prenol-45n teichoic acid-alanine substituted | cytosol | 6.1.1.13 | - | -
rxn10013_c0: acyl-CoA dehydrogenase (dodecanoyl-CoA) | NADH + H+ + (2E)-Dodecenoyl-CoA → NAD + Lauroyl-CoA | cytosol | - | CSAC_RS09085 | -
rxn04133_c0: rxn04133 | H2O + 5-Hydroxyisourate → CO2 + H+ + Allantoin | cytosol | - | - | -
rxn00231_c0: Acetamide amidohydrolase | H2O + Acetamide → NH3 + Acetate | cytosol | 3.5.1.4 | CSAC_RS06035 and CSAC_RS14255 | -
rxn05421_c0: 8-methyl-nonanoyl-ACP:malonyl-[acyl-carrier-protein] C-acyltransferase (decarboxylating) | Malonyl-acyl-carrierprotein- + 8-methyl-nonanoyl-ACP → CO2 + ACP + 10-methyl-3-oxo-undecanoyl-ACP | cytosol | 2.3.1.0 | CSAC_RS08115 | -
rxn05422_c0: 10-methyl-3-oxo-undecanoyl-ACP:NADP+ oxidoreductase | NADPH + H+ + 10-methyl-3-oxo-undecanoyl-ACP ⇌ NADP + 10-methyl-3-hydroxy-undecanoyl-ACP | cytosol | 1.1.1.0 | CSAC_RS05760 and CSAC_RS08125 | -
rxn09296_c0: hydrogen peroxide reductase (thioredoxin) | H2O2 + trdrd → 2 H2O + trdox | cytosol | 1.11.1.- | CSAC_RS08725 | -
rxn10308_c0: myristoyl-lipoteichoic acid synthesis (n=24), linked, N-acetylglucosamine substituted | 24 UDP-N-acetylglucosamine + Myristoyllipoteichoic acid (n=24), linked, unsubstituted ⇌ 24 UDP + Myristoyllipoteichoic acid (n=24), linked, N-acetyl-D-glucosamine | cytosol | 2.7.8.- | CSAC_RS04985 | -
rxn10312_c0: isotetradecanoyl-lipoteichoic acid synthesis (n=24), linked, N-acetylglucosamine substituted | 24 UDP-N-acetylglucosamine + Isotetradecanoyllipoteichoic acid (n=24), linked, unsubstituted ⇌ 24 UDP + Isotetradecanoyllipoteichoic acid (n=24), linked, N-acetyl-D-glucosamine | cytosol | 2.7.8.- | CSAC_RS04985 | -
rxn05425_c0: 10-methyl-undecanoyl-ACP:malonyl-[acyl-carrier-protein] C-acyltransferase (decarboxylating) | Malonyl-acyl-carrierprotein- + 10-methyl-undecanoyl-ACP → CO2 + ACP + 12-methyl-3-oxo-tridecanoyl-ACP | cytosol | 2.3.1.0 | CSAC_RS08115 | -
rxn05426_c0: 12-methyl-3-oxo-tridecanoyl-ACP:NADP+ oxidoreductase | NADPH + H+ + 12-methyl-3-oxo-tridecanoyl-ACP ⇌ NADP + 12-methyl-3-hydroxy-tridecanoyl-ACP | cytosol | 1.1.1.0 | CSAC_RS05760 and CSAC_RS08125 | -
rxn10197_c0: TECA4S | H2O + 30 UDP-glucose + 30 UDP-N-acetyl-D-galactosamine → 30 UDP + 30 H+ + 30 UMP + tcam | cytosol | - | - | -
rxn12225_c0: 2-octaprenylphenol hydroxylase | O2 + 2 2-Octaprenylphenol → 2 2-Octaprenyl-6-hydroxyphenol | cytosol | - | - | -
rxn10284_c0: anteisoheptadecanoyl-UDP-glucosyltransferase (monoglucosyl) | UDP-glucose + 1,2-Dianteisoheptadecanoyl-sn-glycerol → UDP + Monoglucosyl-1,2 dianteisoheptadecanoylglycerol | cytosol | - | - | -
rxn10275_c0: anteisoheptadecanoyl-UDP-glucosyltransferase (diglucosyl) | UDP-glucose + Monoglucosyl-1,2 dianteisoheptadecanoylglycerol → UDP + Diglucosyl-1,2 dianteisoheptadecanoylglycerol | cytosol | - | - | -
rxn10293_c0: anteisoheptadecanoyl-lipoteichoic acid synthesis (n=24), linked, unsubstituted | 24 CDPglycerol + Diglucosyl-1,2 dianteisoheptadecanoylglycerol → 24 CMP + 24 H+ + Anteisoheptadecanoyllipoteichoic acid (n=24), linked, unsubstituted | cytosol | 2.7.8.12 | - | -
rxn10311_c0: anteisoheptadecanoyl-lipoteichoic acid synthesis (n=24), linked, N-acetylglucosamine substituted | 24 UDP-N-acetylglucosamine + Anteisoheptadecanoyllipoteichoic acid (n=24), linked, unsubstituted ⇌ 24 UDP + Anteisoheptadecanoyllipoteichoic acid (n=24), linked, N-acetyl-D-glucosamine | cytosol | 2.7.8.- | CSAC_RS04985 | -
rxn10302_c0: anteisoheptadecanoyl-lipoteichoic acid synthesis (n=24), linked, glucose substituted | 24 UDP-glucose + Anteisoheptadecanoyllipoteichoic acid (n=24), linked, unsubstituted ⇌ 24 UDP + Anteisoheptadecanoyllipoteichoic acid (n=24), linked, glucose substituted | cytosol | 2.4.1.52 | CSAC_RS06810 | -
rxn10320_c0: anteisoheptadecanoyl-lipoteichoic acid synthesis (n=24), unlinked, D-alanine substituted | 24 ATP + 24 D-Alanine + Anteisoheptadecanoyllipoteichoic acid (n=24), linked, unsubstituted → 24 PPi + 24 AMP + 48 H+ + Anteisoheptadecanoyllipoteichoic acid (n=24), linked, D-alanine substituted | cytosol | - | - | -
rxn00137_c0: Adenosine 3',5'-bisphosphate 3'-phosphohydrolase | H2O + Adenosine 3-5-bisphosphate → Phosphate + AMP | cytosol | 3.1.3.7 | - | -
rxn10282_c0: stearoyl-UDP-glucosyltransferase (monoglucosyl) | UDP-glucose + 1,2-Diacyl-sn-glycerol dioctadecanoyl → UDP + Monoglucosyl-1,2 distearoylglycerol | cytosol | - | - | -
rxn10273_c0: stearoyl-UDP-glucosyltransferase (diglucosyl) | UDP-glucose + Monoglucosyl-1,2 distearoylglycerol → UDP + Diglucosyl-1,2 distearoylglycerol | cytosol | - | - | -
rxn10291_c0: stearoyl-lipoteichoic acid synthesis (n=24), linked, unsubstituted | 24 CDPglycerol + Diglucosyl-1,2 distearoylglycerol → 24 CMP + 24 H+ + Stearoyllipoteichoic acid (n=24), linked, unsubstituted | cytosol | 2.7.8.12 | - | -
rxn10309_c0: stearoyl-lipoteichoic acid synthesis (n=24), linked, N-acetylglucosamine substituted | 24 UDP-N-acetylglucosamine + Stearoyllipoteichoic acid (n=24), linked, unsubstituted ⇌ 24 UDP + Stearoyllipoteichoic acid (n=24), linked, N-acetyl-D-glucosamine | cytosol | 2.7.8.- | CSAC_RS04985 | -
rxn10300_c0: stearoyl-lipoteichoic acid synthesis (n=24), linked, glucose substituted | 24 UDP-glucose + Stearoyllipoteichoic acid (n=24), linked, unsubstituted ⇌ 24 UDP + Stearoyllipoteichoic acid (n=24), linked, glucose substituted | cytosol | 2.4.1.52 | CSAC_RS06810 | -
rxn10318_c0: stearoyl-lipoteichoic acid synthesis (n=24), unlinked, D-alanine substituted | 24 ATP + 24 D-Alanine + Stearoyllipoteichoic acid (n=24), linked, unsubstituted → 24 PPi + 24 AMP + 48 H+ + Stearoyllipoteichoic acid (n=24), linked, D-alanine substituted | cytosol | - | - | -
rxn10336_c0: stearoyl-cardiolipin synthase | 2 Phosphatidylglycerol dioctadecanoyl → Glycerol + Stearoylcardiolipin (B. subtilis) | cytosol | - | - | -
rxn00703_c0: alpha-D-Glucose-1-phosphate:alpha-D-glucose-1-phosphate 4-alpha-D-glucosyltransferase (dephosphorylating) | 2 Phosphate + Maltose → H2O + 2 Glucose-1-phosphate | cytosol | 2.4.1.139 | - | -
rxn12224_c0: 2-octaprenyl-6-methoxyphenol hydroxylase | O2 + 2-Octaprenyl-6-methoxyphenol → H2O + 2-Octaprenyl-6-methoxy-1,4-benzoquinone | cytosol | - | - | -
rxn00125_c0: S-Adenosyl-L-methionine hydrolase | H+ + 5-Methylthioadenosine + L-Homoserine → H2O + S-Adenosyl-L-methionine | cytosol | 3.3.1.2 | - | -
rxn11944_c0: Methyltransferase | S-Adenosyl-L-methionine + Tetrahydropteroyltri-L-glutamate → S-Adenosyl-homocysteine + H+ + 5-Methyltetrahydropteroyltri-L-glutamate | cytosol | 2.1.1.- | CSAC_RS01540 | -
rxn10283_c0: isoheptadecanoyl-UDP-glucosyltransferase (monoglucosyl) | UDP-glucose + 1,2-Diisoheptadecanoyl-sn-glycerol → UDP + Monoglucosyl-1,2 diisoheptadecanoylglycerol | cytosol | - | - | -
rxn10274_c0: isoheptadecanoyl-UDP-glucosyltransferase (diglucosyl) | UDP-glucose + Monoglucosyl-1,2 diisoheptadecanoylglycerol → UDP + Diglucosyl-1,2 diisoheptadecanoylglycerol | cytosol | - | - | -
rxn10292_c0: isoheptadecanoyl-lipoteichoic acid synthesis (n=24), linked, unsubstituted | 24 CDPglycerol + Diglucosyl-1,2 diisoheptadecanoylglycerol → 24 CMP + 24 H+ + Isoheptadecanoyllipoteichoic acid (n=24), linked, unsubstituted | cytosol | 2.7.8.12 | - | -
rxn10310_c0: isoheptadecanoyl-lipoteichoic acid synthesis (n=24), linked, N-acetylglucosamine substituted | 24 UDP-N-acetylglucosamine + Isoheptadecanoyllipoteichoic acid (n=24), linked, unsubstituted ⇌ 24 UDP + Isoheptadecanoyllipoteichoic acid (n=24), linked, N-acetyl-D-glucosamine | cytosol | 2.7.8.- | CSAC_RS04985 | -
rxn10301_c0: isoheptadecanoyl-lipoteichoic acid synthesis (n=24), linked, glucose substituted | 24 UDP-glucose + Isoheptadecanoyllipoteichoic acid (n=24), linked, unsubstituted ⇌ 24 UDP + Isoheptadecanoyllipoteichoic acid (n=24), linked, glucose substituted | cytosol | 2.4.1.52 | CSAC_RS06810 | -
rxn10319_c0: isoheptadecanoyl-lipoteichoic acid synthesis (n=24), unlinked, D-alanine substituted | 24 ATP + 24 D-Alanine + Isoheptadecanoyllipoteichoic acid (n=24), linked, unsubstituted → 24 PPi + 24 AMP + 48 H+ + Isoheptadecanoyllipoteichoic acid (n=24), linked, D-alanine substituted | cytosol | - | - | -
rxn04675_c0: menaquinone biosynthesis protein-related | 2-Oxoglutarate + H+ + Isochorismate → CO2 + Pyruvate + SHCHC | cytosol | 2.5.1.64, 4.1.1.71, 4.1.3.- | - | -
rxn12008_c0: rxn12008 | Isopentenyldiphosphate + all-trans-Heptaprenyl diphosphate → PPi + H+ + Farnesylfarnesylgeraniol | cytosol | 2.5.1.- | - | -